Metabolism of xenobiotics by cytochrome P450 in Neobacillus jeddahensis
Subsystem of 1461580.3 (emmamglass/ProbioticsAndWomensHealth), a genome-scale metabolic model of Neobacillus jeddahensis. It holds 21 reactions and 7 genes.
The model file names no subsystems; reactions are grouped by the subsystem or pathway that their identifiers have in BiGG, VMH, KEGG or MetaCyc, so a group may be only a fragment of its pathway.
Gene identifiers with a prefix, such as age:AA314_02253, appear to be sequence matches in KEGG and can belong to other species.

1. carbonyl reductase (rxn16257_c), EC 1.1.1.146, 1.1.1.184, 1.3.1.20
   NNK (carcinogen) + NADPH + H+ ⇌ 4-(Methylnitrosamino)-1-(3-pyridyl)-1-butanol + NADP  (cytosol)
   Genes: age:AA314_02253

2. Trichloroethanol:NAD+ oxidoreductase (rxn32682_c), EC 1.1.1.1
   Chloral hydrate + NADH + H+ ⇌ Trichloroethanol + H2O + NAD  (cytosol)
   Genes: bmd:BMD_3612 or bacq:DOE78_21720 or rpc:RPC_2974 or bxe:Bxe_B2518

3. glutathione-S-transferase (rxn16246_c), EC 2.5.1.18
   2,3-Epoxyaflatoxin B1 + GSH ⇌ Aflatoxin B1exo-8,9-epoxide-GSH  (cytosol)
   Genes: sar:SAR0971 or thi:THI_2919

4. 1,1-Dichloroethylene-Epoxide:Glutathione S-(Chloroepoxyethyl)Transferase [2-(S-Glutathionyl)Acetyl-Chloride-Forming] (rxn04895_c), EC 2.5.1.18
   2,2-Dichlorooxirane + GSH ⇌ 2-(S-Glutathionyl)acetyl chloride + H+ + Cl-  (cytosol)
   Genes: sar:SAR0971 or thi:THI_2919

5. Trichloroethene:Glutathione S-(1,2-Dichlorovinyl)Transferase (rxn04903_c), EC 2.5.1.18
   TCE + GSH ⇌ DCVG + H+ + Cl-  (cytosol)
   Genes: sar:SAR0971 or thi:THI_2919

6. 2-(S-Glutathionyl)Acetyl-Chloride:Glutathione 2-(S-Glutathionyl)Acetyltransferase (rxn07181_c), EC 2.5.1.18
   GSH + 2-(S-Glutathionyl)acetyl chloride ⇌ 2-(S-Glutathionyl)acetyl glutathione + H+ + Cl-  (cytosol)
   Genes: sar:SAR0971 or thi:THI_2919

7. Chloroacetyl-Chloride:Glutathione S-Chloroacetyltransferase (rxn04896_c), EC 2.5.1.18
   Chloroacetyl chloride + GSH ⇌ S-(2-Chloroacetyl)glutathione + H+ + Cl-  (cytosol)
   Genes: sar:SAR0971 or thi:THI_2919

8. 1-Nitro-5-Hydroxy-6-Glutathionyl-5,6-Dihydronaphthalene Glutathione-Lyase (Epoxide-Forming) (rxn04832_c), EC 2.5.1.18
   1-Nitronaphthalene-5,6-oxide + GSH ⇌ 1-Nitro-5-hydroxy-6-glutathionyl-5,6-dihydronaphthalene  (cytosol)
   Genes: sar:SAR0971 or thi:THI_2919

9. 1-Nitro-7-Hydroxy-8-Glutathionyl-7,8-Dihydronaphthalene Glutathione-Lyase (Epoxide-Forming) (rxn04830_c), EC 2.5.1.18
   1-Nitronaphthalene-7,8-oxide + GSH ⇌ 1-Nitro-7-hydroxy-8-glutathionyl-7,8-dihydronaphthalene  (cytosol)
   Genes: sar:SAR0971 or thi:THI_2919

10. 2,3-Dihydro-2-S-Glutathionyl-3-Hydroxy Bromobenzene Glutathione-Lyase (Epoxide-Forming) (rxn04873_c), EC 2.5.1.18
   Bromobenzene-2,3-oxide + GSH ⇌ 2,3-Dihydro-2-S-glutathionyl-3-hydroxy bromobenzene  (cytosol)
   Genes: sar:SAR0971 or thi:THI_2919

11. 7,8-dihydro-7-hydroxy-8-S-glutathionyl-benzo[a]pyrene hydrolase (rxn15652_c), EC 2.5.1.18
   Benzo[a]pyrene-cis-7,8-dihydrodiol + GSH ⇌ 7,8-Dihydro-7-hydroxy-8-S-glutathionyl-benzo[a]pyrene + H2O  (cytosol)
   Genes: sar:SAR0971 or thi:THI_2919

12. (1S)-Hydroxy-(2S)-Glutathionyl-1,2-Dihydronaphthalene Glutathione-Lyase (Epoxide-Forming) (rxn04811_c), EC 2.5.1.18
   (1S,2R)-Naphthalene epoxide + GSH ⇌ (1S)-Hydroxy-(2S)-glutathionyl-1,2-dihydronaphthalene  (cytosol)
   Genes: sar:SAR0971 or thi:THI_2919

13. S-(2,2-Dichloro-1-Hydroxy)Ethyl-Glutathione 2,2-Dichloroacetaldehyde-Lyase (Glutathione-Forming) (rxn04894_c), EC 2.5.1.18
   2,2-Dichloroacetaldehyde + GSH ⇌ S-(2,2-Dichloro-1-hydroxy)ethyl glutathione  (cytosol)
   Genes: sar:SAR0971 or thi:THI_2919

14. 4,5-Dihydro-4-Hydroxy-5-S-Glutathionyl-Benzo[A]Pyrene Glutathione-Lyase (Epoxide-Forming) (rxn04886_c), EC 2.5.1.18
   Benzo[a]pyrene-4,5-oxide + GSH ⇌ 4,5-Dihydro-4-hydroxy-5-S-glutathionyl-benzo[a]pyrene  (cytosol)
   Genes: sar:SAR0971 or thi:THI_2919

15. 2-Bromoacetaldehyde:Glutathione S-(Formylmethyl)Transferase (rxn31883_c), EC 2.5.1.18
   2-Bromoacetaldehyde + GSH ⇌ HBr + S-(Formylmethyl)glutathione + H+  (cytosol)
   Genes: sar:SAR0971 or thi:THI_2919

16. 1,2-Dibromoethane:Glutathione Ethylenetransferase (rxn32152_c), EC 2.5.1.18
   1,2-Dibromoethane + GSH ⇌ Glutathione episulfonium ion + H+ + 2 HBr  (cytosol)
   Genes: sar:SAR0971 or thi:THI_2919

17. (1R)-Glutathionyl-(2R)-Hydroxy-1,2-Dihydronaphthalene Glutathione-Lyase (Epoxide-Forming) (rxn04810_c), EC 2.5.1.18
   GSH + (1S,2R)-Naphthalene epoxide ⇌ (1R)-Glutathionyl-(2R)-hydroxy-1,2-dihydronaphthalene  (cytosol)
   Genes: sar:SAR0971 or thi:THI_2919

18. 3,4-Dihydro-3-Hydroxy-4-S-Glutathionyl Bromobenzene Glutathione-Lyase (Epoxide-Forming) (rxn04872_c), EC 2.5.1.18
   Bromobenzene-3,4-oxide + GSH ⇌ 3,4-Dihydro-3-hydroxy-4-S-glutathionyl bromobenzene  (cytosol)
   Genes: sar:SAR0971 or thi:THI_2919

19. 1-Nitro-5-Glutathionyl-6-Hydroxy-5,6-Dihydronaphthalene Glutathione-Lyase (Epoxide-Forming) (rxn04833_c), EC 2.5.1.18
   GSH + 1-Nitronaphthalene-5,6-oxide ⇌ 1-Nitro-5-glutathionyl-6-hydroxy-5,6-dihydronaphthalene  (cytosol)
   Genes: sar:SAR0971 or thi:THI_2919

20. (1R)-Hydroxy-(2R)-Glutathionyl-1,2-Dihydronaphthalene Glutathione-Lyase (Epoxide-Forming) (rxn04809_c), EC 2.5.1.18
   (1R,2S)-Naphthalene epoxide + GSH ⇌ (1R)-Hydroxy-(2R)-glutathionyl-1,2-dihydronaphthalene  (cytosol)
   Genes: sar:SAR0971 or thi:THI_2919

21. 1-Nitro-7-Glutathionyl-8-Hydroxy-7,8-Dihydronaphthalene Glutathione-Lyase (Epoxide-Forming) (rxn04831_c), EC 2.5.1.18
   GSH + 1-Nitronaphthalene-7,8-oxide ⇌ 1-Nitro-7-glutathionyl-8-hydroxy-7,8-dihydronaphthalene  (cytosol)
   Genes: sar:SAR0971 or thi:THI_2919

Genes: age:AA314_02253, bmd:BMD_3612, bacq:DOE78_21720, rpc:RPC_2974, bxe:Bxe_B2518, sar:SAR0971, thi:THI_2919